Pathway: Metabolic pathways - Bacillus thuringiensis serovar konkukian 97-27 (part 2 of 8)
KEGG pathway btk01100
Organism: Bacillus thuringiensis serovar konkukian 97-27 (Prokaryotes > Bacteria > Bacilli > Bacillus)
Genes are placed on KEGG's reference pathway by orthology. The organism may not use every step.

De novo purine biosynthesis, PRPP + glutamine => IMP (module M00048, complete in this genome)
8) 1-(5-Phospho-D-ribosyl)-5-amino-4-imidazolecarboxylate <=> 1-(5'-Phosphoribosyl)-5-amino-4-(N-succinocarboxamide)-imidazole. ATP + 1-(5-Phospho-D-ribosyl)-5-amino-4-imidazolecarboxylate + L-Aspartate <=> ADP + Orthophosphate + 1-(5'-Phosphoribosyl)-5-amino-4-(N-succinocarboxamide)-imidazole (R04591, EC 6.3.2.6). Catalysed by phosphoribosylaminoimidazole-succinocarboxamide synthase: purC (BT9727_0263).
9) 1-(5'-Phosphoribosyl)-5-amino-4-(N-succinocarboxamide)-imidazole <=> 1-(5'-Phosphoribosyl)-5-amino-4-imidazolecarboxamide. 1-(5'-Phosphoribosyl)-5-amino-4-(N-succinocarboxamide)-imidazole <=> Fumarate + 1-(5'-Phosphoribosyl)-5-amino-4-imidazolecarboxamide (R04559, EC 4.3.2.2). Catalysed by adenylosuccinate lyase: purB (BT9727_0262).
10) 1-(5'-Phosphoribosyl)-5-amino-4-imidazolecarboxamide <=> 1-(5'-Phosphoribosyl)-5-formamido-4-imidazolecarboxamide. 10-Formyltetrahydrofolate + 1-(5'-Phosphoribosyl)-5-amino-4-imidazolecarboxamide <=> Tetrahydrofolate + 1-(5'-Phosphoribosyl)-5-formamido-4-imidazolecarboxamide (R04560, EC 2.1.2.3). Catalysed by phosphoribosylaminoimidazolecarboxamide formyltransferase / IMP cyclohydrolase: purH (BT9727_0270).
11) 1-(5'-Phosphoribosyl)-5-formamido-4-imidazolecarboxamide <=> IMP. IMP + H2O <=> 1-(5'-Phosphoribosyl)-5-formamido-4-imidazolecarboxamide (R01127, EC 3.5.4.10). Catalysed by phosphoribosylaminoimidazolecarboxamide formyltransferase / IMP cyclohydrolase: purH.

Methionine salvage pathway (module M00034, complete in this genome)
1) L-Methionine <=> S-Adenosyl-L-methionine. Orthophosphate + Diphosphate + S-Adenosyl-L-methionine <=> ATP + L-Methionine + H2O (R00177, EC 2.5.1.6). Catalysed by S-adenosylmethionine synthetase: metK (BT9727_4500).
2) S-Adenosyl-L-methionine <=> S-Adenosylmethioninamine. S-Adenosyl-L-methionine + H+ <=> S-Adenosylmethioninamine + CO2 (R00178, EC 4.1.1.50). Catalysed by S-adenosylmethionine decarboxylase: speD (BT9727_4312), speD (BT9727_4891).
3) S-Adenosylmethioninamine <=> 5'-Methylthioadenosine. S-Adenosylmethioninamine + Putrescine <=> 5'-Methylthioadenosine + Spermidine (R01920, EC 2.5.1.16). Catalysed by spermidine synthase: speE (BT9727_4890), speE (BT9727_5051).
4) 5'-Methylthioadenosine <=> 5-Methylthio-D-ribose. 5'-Methylthioadenosine + H2O <=> Adenine + 5-Methylthio-D-ribose (R01401, EC 3.2.2.9). Catalysed by adenosylhomocysteine nucleosidase: pfs (BT9727_1702), pfs (BT9727_2344), pfs (BT9727_2625), pfs (BT9727_2626), mtnA (BT9727_4107).
5) 5-Methylthio-D-ribose <=> S-Methyl-5-thio-D-ribose 1-phosphate. ATP + 5-Methylthio-D-ribose <=> ADP + S-Methyl-5-thio-D-ribose 1-phosphate (R04143, EC 2.7.1.100). Catalysed by 5-methylthioribose kinase: mtrK (BT9727_0315), mtnK (BT9727_3775).
* Alternative to steps 4-5: 5'-Methylthioadenosine <=> S-Methyl-5-thio-D-ribose 1-phosphate. 5'-Methylthioadenosine + Orthophosphate <=> Adenine + S-Methyl-5-thio-D-ribose 1-phosphate (R01402, EC 2.4.2.28). Catalysed by purine-nucleoside/S-methyl-5'-thioadenosine phosphorylase / adenosine deaminase: BT9727_3643.
6) S-Methyl-5-thio-D-ribose 1-phosphate <=> S-Methyl-5-thio-D-ribulose 1-phosphate (R04420, EC 5.3.1.23). Catalysed by methylthioribose-1-phosphate isomerase: BT9727_0316, BT9727_3774.
7) S-Methyl-5-thio-D-ribulose 1-phosphate <=> 2,3-Diketo-5-methylthiopentyl-1-phosphate. S-Methyl-5-thio-D-ribulose 1-phosphate <=> 2,3-Diketo-5-methylthiopentyl-1-phosphate + H2O (R07392, EC 4.2.1.109). Catalysed by methylthioribulose-1-phosphate dehydratase: BT9727_1221, BT9727_3780.
8) 2,3-Diketo-5-methylthiopentyl-1-phosphate <=> 2-Hydroxy-3-keto-5-methylthiopentenyl-1-phosphate (R07393, EC 5.3.2.5). Catalysed by 2,3-diketo-5-methylthiopentyl-1-phosphate enolase: rbcL (BT9727_3778).
9) 2-Hydroxy-3-keto-5-methylthiopentenyl-1-phosphate <=> 1,2-Dihydroxy-5-(methylthio)pent-1-en-3-one. 2-Hydroxy-3-keto-5-methylthiopentenyl-1-phosphate + H2O <=> 1,2-Dihydroxy-5-(methylthio)pent-1-en-3-one + Orthophosphate (R07394, EC 3.1.3.87). Catalysed by 2-hydroxy-3-keto-5-methylthiopentenyl-1-phosphate phosphatase: BT9727_3779.
10) 1,2-Dihydroxy-5-(methylthio)pent-1-en-3-one <=> 4-Methylthio-2-oxobutanoic acid. 1,2-Dihydroxy-5-(methylthio)pent-1-en-3-one + Oxygen <=> 4-Methylthio-2-oxobutanoic acid + Formate (R07364, EC 1.13.11.54). Catalysed by 1,2-dihydroxy-3-keto-5-methylthiopentene dioxygenase: BT9727_3781.
11) 4-Methylthio-2-oxobutanoic acid => L-Methionine. L-Glutamine + 4-Methylthio-2-oxobutanoic acid <=> 2-Oxoglutaramate + L-Methionine (R12507, EC 2.6.1.117). Catalysed by L-glutamine---4-(methylsulfanyl)-2-oxobutanoate aminotransferase: BT9727_3777.

Glycolysis (Embden-Meyerhof pathway), glucose => pyruvate (module M00001, complete in this genome)
1) alpha-D-Glucose <=> alpha-D-Glucose 6-phosphate. ATP + alpha-D-Glucose <=> ADP + alpha-D-Glucose 6-phosphate (R01786, EC 2.7.1.2). Catalysed by glucokinase: glcK (BT9727_4004).
2) alpha-D-Glucose 6-phosphate <=> D-Fructose 6-phosphate. Reaction R13199 (pgi), as in step 9 of module M00004.
3) D-Fructose 6-phosphate <=> D-Fructose 1,6-bisphosphate. ATP + D-Fructose 6-phosphate <=> ADP + D-Fructose 1,6-bisphosphate (R00756, EC 2.7.1.11). Catalysed by 6-phosphofructokinase 1: pfk (BT9727_4328).
4) D-Fructose 1,6-bisphosphate <=> Glycerone phosphate + D-Glyceraldehyde 3-phosphate (R01068, EC 4.1.2.13). Catalysed by fructose-bisphosphate aldolase, class II: fbaA (BT9727_2300), BT9727_5019.
5) Glycerone phosphate <=> D-Glyceraldehyde 3-phosphate. D-Glyceraldehyde 3-phosphate <=> Glycerone phosphate (R01015, EC 5.3.1.1). Catalysed by triosephosphate isomerase (TIM): tpiA (BT9727_4816).
6) D-Glyceraldehyde 3-phosphate <=> 3-Phospho-D-glyceroyl phosphate. D-Glyceraldehyde 3-phosphate + Orthophosphate + NAD+ <=> 3-Phospho-D-glyceroyl phosphate + NADH + H+ (R01061, EC 1.2.1.12, 1.2.1.59). Catalysed by glyceraldehyde 3-phosphate dehydrogenase (phosphorylating): gap (BT9727_4818); glyceraldehyde-3-phosphate dehydrogenase (NAD(P)+) (phosphorylating): gap (BT9727_4313). Alternatively: D-Glyceraldehyde 3-phosphate + Orthophosphate + NADP+ <=> 3-Phospho-D-glyceroyl phosphate + NADPH + H+ (R01063, EC 1.2.1.59). Catalysed by glyceraldehyde-3-phosphate dehydrogenase (NAD(P)+) (phosphorylating): gap.
7) 3-Phospho-D-glyceroyl phosphate <=> 3-Phospho-D-glycerate. ATP + 3-Phospho-D-glycerate <=> ADP + 3-Phospho-D-glyceroyl phosphate (R01512, EC 2.7.2.3). Catalysed by phosphoglycerate kinase: pgk (BT9727_4817).
8) 3-Phospho-D-glycerate <=> 2-Phospho-D-glycerate. 2-Phospho-D-glycerate <=> 3-Phospho-D-glycerate (R01518, EC 5.4.2.11, 5.4.2.12). Catalysed by 2,3-bisphosphoglycerate-dependent phosphoglycerate mutase: gpm (BT9727_1580), BT9727_1891, gpm (BT9727_2281), BT9727_2951, pgm (BT9727_3491), gpmA (BT9727_4680); 2,3-bisphosphoglycerate-independent phosphoglycerate mutase: gpmI (BT9727_4815).
9) 2-Phospho-D-glycerate <=> Phosphoenolpyruvate. 2-Phospho-D-glycerate <=> Phosphoenolpyruvate + H2O (R00658, EC 4.2.1.11). Catalysed by enolase 1/2/3: eno (BT9727_4814).
10) Phosphoenolpyruvate <=> Pyruvate. ATP + Pyruvate <=> ADP + Phosphoenolpyruvate (R00200, EC 2.7.1.40). Catalysed by pyruvate kinase: pykA (BT9727_3123), pykA (BT9727_4327).

Histidine biosynthesis, PRPP => histidine (module M00026, complete in this genome)
1) 5-Phospho-alpha-D-ribose 1-diphosphate <=> 1-(5-Phospho-D-ribosyl)-ATP. 1-(5-Phospho-D-ribosyl)-ATP + Diphosphate <=> ATP + 5-Phospho-alpha-D-ribose 1-diphosphate (R01071, EC 2.4.2.17). Catalysed by ATP phosphoribosyltransferase: hisG (BT9727_1289); ATP phosphoribosyltransferase regulatory subunit: hisZ (BT9727_1288).
2) 1-(5-Phospho-D-ribosyl)-ATP <=> Phosphoribosyl-AMP. 1-(5-Phospho-D-ribosyl)-ATP + H2O <=> Phosphoribosyl-AMP + Diphosphate (R04035, EC 3.6.1.31). Catalysed by phosphoribosyl-ATP pyrophosphohydrolase: hisE (BT9727_1296).
3) Phosphoribosyl-AMP <=> 5-(5-Phospho-D-ribosylaminoformimino)-1-(5-phosphoribosyl)-imidazole-4-carboxamide. Phosphoribosyl-AMP + H2O <=> 5-(5-Phospho-D-ribosylaminoformimino)-1-(5-phosphoribosyl)-imidazole-4-carboxamide (R04037, EC 3.5.4.19). Catalysed by phosphoribosyl-AMP cyclohydrolase: hisI (BT9727_1295).
4) 5-(5-Phospho-D-ribosylaminoformimino)-1-(5-phosphoribosyl)-imidazole-4-carboxamide <=> N-(5'-Phospho-D-1'-ribulosylformimino)-5-amino-1-(5''-phospho-D-ribosyl)-4-imidazolecarboxamide (R04640, EC 5.3.1.16). Catalysed by phosphoribosylformimino-5-aminoimidazole carboxamide ribotide isomerase: hisA (BT9727_1293).
5) N-(5'-Phospho-D-1'-ribulosylformimino)-5-amino-1-(5''-phospho-D-ribosyl)-4-imidazolecarboxamide <=> D-erythro-1-(Imidazol-4-yl)glycerol 3-phosphate. N-(5'-Phospho-D-1'-ribulosylformimino)-5-amino-1-(5''-phospho-D-ribosyl)-4-imidazolecarboxamide + L-Glutamine <=> D-erythro-1-(Imidazol-4-yl)glycerol 3-phosphate + 1-(5'-Phosphoribosyl)-5-amino-4-imidazolecarboxamide + L-Glutamate (R04558, EC 4.3.2.10). Catalysed by imidazole glycerol-phosphate synthase subunit HisF: hisF (BT9727_1294); imidazole glycerol-phosphate synthase subunit HisH: hisH (BT9727_1292).
6) D-erythro-1-(Imidazol-4-yl)glycerol 3-phosphate <=> 3-(Imidazol-4-yl)-2-oxopropyl phosphate. D-erythro-1-(Imidazol-4-yl)glycerol 3-phosphate <=> 3-(Imidazol-4-yl)-2-oxopropyl phosphate + H2O (R03457, EC 4.2.1.19). Catalysed by imidazoleglycerol-phosphate dehydratase: hisB (BT9727_1291).
7) 3-(Imidazol-4-yl)-2-oxopropyl phosphate <=> L-Histidinol phosphate. L-Histidinol phosphate + 2-Oxoglutarate <=> 3-(Imidazol-4-yl)-2-oxopropyl phosphate + L-Glutamate (R03243, EC 2.6.1.9). Catalysed by histidinol-phosphate aminotransferase: hisC (BT9727_1400), hisC (BT9727_2696).
8) L-Histidinol phosphate <=> L-Histidinol. L-Histidinol phosphate + H2O <=> L-Histidinol + Orthophosphate (R03013, EC 3.1.3.15). Catalysed by histidinol-phosphatase (PHP family): hisK (BT9727_1297).
9) L-Histidinol <=> L-Histidinal. L-Histidinol + NAD+ <=> L-Histidinal + NADH + H+ (R03012, EC 1.1.1.23). Catalysed by histidinol dehydrogenase: hisD (BT9727_1290).
10) L-Histidinal <=> L-Histidine. L-Histidinal + H2O + NAD+ <=> L-Histidine + NADH + H+ (R01163, EC 1.1.1.23). Catalysed by histidinol dehydrogenase: hisD.

Lysine biosynthesis, acetyl-DAP pathway, aspartate => lysine (module M00525, complete in this genome)
1) L-Aspartate <=> 4-Phospho-L-aspartate. ATP + L-Aspartate <=> ADP + 4-Phospho-L-aspartate (R00480, EC 2.7.2.4). Catalysed by aspartate kinase: dapG (BT9727_1658), dapG (BT9727_3541).
2) 4-Phospho-L-aspartate <=> L-Aspartate 4-semialdehyde. L-Aspartate 4-semialdehyde + Orthophosphate + NADP+ <=> 4-Phospho-L-aspartate + NADPH + H+ (R02291, EC 1.2.1.11). Catalysed by aspartate-semialdehyde dehydrogenase: asd (BT9727_2228), asd (BT9727_3542).
3) L-Aspartate 4-semialdehyde <=> (2S,4S)-4-Hydroxy-2,3,4,5-tetrahydrodipicolinate. L-Aspartate 4-semialdehyde + Pyruvate <=> (2S,4S)-4-Hydroxy-2,3,4,5-tetrahydrodipicolinate + H2O (R10147, EC 4.3.3.7). Catalysed by 4-hydroxy-tetrahydrodipicolinate synthase: dapA (BT9727_2592), dapA (BT9727_3540).
4) (2S,4S)-4-Hydroxy-2,3,4,5-tetrahydrodipicolinate <=> 2,3,4,5-Tetrahydrodipicolinate. 2,3,4,5-Tetrahydrodipicolinate + NAD+ + H2O <=> (2S,4S)-4-Hydroxy-2,3,4,5-tetrahydrodipicolinate + NADH + H+ (R04198, EC 1.17.1.8). Catalysed by 4-hydroxy-tetrahydrodipicolinate reductase: dapB (BT9727_1414). Alternatively: 2,3,4,5-Tetrahydrodipicolinate + NADP+ + H2O <=> (2S,4S)-4-Hydroxy-2,3,4,5-tetrahydrodipicolinate + NADPH + H+ (R04199, EC 1.17.1.8). Catalysed by 4-hydroxy-tetrahydrodipicolinate reductase: dapB.
5) 2,3,4,5-Tetrahydrodipicolinate <=> N-Acetyl-L-2-amino-6-oxopimelate. 2,3,4,5-Tetrahydrodipicolinate + Acetyl-CoA + H2O <=> N-Acetyl-L-2-amino-6-oxopimelate + CoA (R04364, EC 2.3.1.89). Catalysed by tetrahydrodipicolinate N-acetyltransferase: BT9727_3723.
6) N-Acetyl-L-2-amino-6-oxopimelate <=> N6-Acetyl-LL-2,6-diaminoheptanedioate. N6-Acetyl-LL-2,6-diaminoheptanedioate + 2-Oxoglutarate <=> N-Acetyl-L-2-amino-6-oxopimelate + L-Glutamate (R04467, EC 2.6.1.-). Catalysed by aminotransferase: BT9727_3750.
7) N6-Acetyl-LL-2,6-diaminoheptanedioate <=> LL-2,6-Diaminoheptanedioate. N6-Acetyl-LL-2,6-diaminoheptanedioate + H2O <=> Acetate + LL-2,6-Diaminoheptanedioate (R02733, EC 3.5.1.47). Catalysed by N-acetyldiaminopimelate deacetylase: BT9727_3722.
8) LL-2,6-Diaminoheptanedioate <=> meso-2,6-Diaminoheptanedioate (R02735, EC 5.1.1.7). Catalysed by diaminopimelate epimerase: dapF (BT9727_4647).
9) meso-2,6-Diaminoheptanedioate <=> L-Lysine. meso-2,6-Diaminoheptanedioate <=> L-Lysine + CO2 (R00451, EC 4.1.1.20). Catalysed by diaminopimelate decarboxylase: lysA (BT9727_1302).

Methionine biosynthesis, aspartate => homoserine => methionine (module M00017, complete in this genome)
1) L-Aspartate <=> 4-Phospho-L-aspartate. Reaction R00480 (dapG), as in step 1 of module M00525.
2) 4-Phospho-L-aspartate <=> L-Aspartate 4-semialdehyde. Reaction R02291 (asd), as in step 2 of module M00525.
3) L-Aspartate 4-semialdehyde <=> L-Homoserine. L-Homoserine + NAD+ <=> L-Aspartate 4-semialdehyde + NADH + H+ (R01773, EC 1.1.1.3). Catalysed by homoserine dehydrogenase: hom (BT9727_1799), hom (BT9727_2388), hom (BT9727_5085). Alternatively: L-Homoserine + NADP+ <=> L-Aspartate 4-semialdehyde + NADPH + H+ (R01775, EC 1.1.1.3). Catalysed by homoserine dehydrogenase: hom.
4) L-Homoserine <=> O-Succinyl-L-homoserine. Succinyl-CoA + L-Homoserine <=> CoA + O-Succinyl-L-homoserine (R01777, EC 2.3.1.46). Catalysed by homoserine O-acetyltransferase/O-succinyltransferase: metX (BT9727_4463); homoserine O-succinyltransferase/O-acetyltransferase: metA (BT9727_5086).
5) O-Succinyl-L-homoserine <=> L-Cystathionine. O-Succinyl-L-homoserine + L-Cysteine <=> L-Cystathionine + Succinate (R03260, EC 2.5.1.48). Catalysed by cystathionine gamma-synthase: metC (BT9727_3997).
6) From the product of step 3: L-Homoserine <=> O-Phospho-L-homoserine. ATP + L-Homoserine <=> ADP + O-Phospho-L-homoserine (R01771, EC 2.7.1.39). Catalysed by homoserine kinase: thrB (BT9727_1801).
7) O-Phospho-L-homoserine <=> L-Cystathionine. Reaction R13363. No gene is listed for this step.
8) L-Cystathionine <=> L-Homocysteine. L-Cystathionine + H2O <=> L-Homocysteine + Ammonia + Pyruvate (R01286, EC 4.4.1.13). Catalysed by cysteine-S-conjugate beta-lyase: metC (BT9727_3998); cysteine-S-conjugate beta-lyase: patB (BT9727_4616).
9) L-Homocysteine <=> L-Methionine. 5-Methyltetrahydrofolate + L-Homocysteine <=> Tetrahydrofolate + L-Methionine (R00946, EC 2.1.1.13). Catalysed by 5-methyltetrahydrofolate--homocysteine methyltransferase: metH (BT9727_3995); methionine synthase / methylenetetrahydrofolate reductase (NADH): metE (BT9727_3996). Alternatively: 5-Methyltetrahydropteroyltri-L-glutamate + L-Homocysteine <=> Tetrahydropteroyltri-L-glutamate + L-Methionine (R04405, EC 2.1.1.14). Catalysed by 5-methyltetrahydropteroyltriglutamate--homocysteine methyltransferase: metE (BT9727_3744).

Pimeloyl-ACP biosynthesis, BioC-BioH pathway, malonyl-ACP => pimeloyl-ACP (module M00572, complete in this genome)
1) Malonyl-[acyl-carrier protein] <=> Malonyl-[acp] methyl ester. S-Adenosyl-L-methionine + Malonyl-[acyl-carrier protein] <=> S-Adenosyl-L-homocysteine + Malonyl-[acp] methyl ester (R09543, EC 2.1.1.197). Catalysed by malonyl-CoA O-methyltransferase: bioC (BT9727_3857).
2) Malonyl-[acp] methyl ester <=> 3-Ketoglutaryl-[acp] methyl ester. Malonyl-[acp] methyl ester + Malonyl-[acyl-carrier protein] <=> 3-Ketoglutaryl-[acp] methyl ester + CO2 + Acyl-carrier protein (R10115, EC 2.3.1.179). Catalysed by 3-oxoacyl-[acyl-carrier-protein] synthase II: fabF.
3) 3-Ketoglutaryl-[acp] methyl ester <=> 3-Hydroxyglutaryl-[acp] methyl ester. 3-Ketoglutaryl-[acp] methyl ester + NADPH + H+ <=> 3-Hydroxyglutaryl-[acp] methyl ester + NADP+ (R10116, EC 1.1.1.100). Catalysed by 3-oxoacyl-[acyl-carrier protein] reductase: BT9727_0164, BT9727_1689, ydfG, BT9727_3125, BT9727_3169, BT9727_3314, fabG.
4) 3-Hydroxyglutaryl-[acp] methyl ester <=> Enoylglutaryl-[acp] methyl ester. 3-Hydroxyglutaryl-[acp] methyl ester <=> Enoylglutaryl-[acp] methyl ester + H2O (R10117, EC 4.2.1.59). Catalysed by 3-hydroxyacyl-[acyl-carrier-protein] dehydratase: fabZ.
5) Enoylglutaryl-[acp] methyl ester <=> Glutaryl-[acp] methyl ester. Enoylglutaryl-[acp] methyl ester + NADPH + H+ <=> Glutaryl-[acp] methyl ester + NADP+ (R10118, EC 1.3.1.10). Catalysed by enoyl-[acyl-carrier protein] reductase I: fabI.
6) Glutaryl-[acp] methyl ester <=> 3-Ketopimeloyl-[acp] methyl ester. Glutaryl-[acp] methyl ester + Malonyl-[acyl-carrier protein] <=> 3-Ketopimeloyl-[acp] methyl ester + CO2 + Acyl-carrier protein (R10119, EC 2.3.1.179). Catalysed by 3-oxoacyl-[acyl-carrier-protein] synthase II: fabF.
7) 3-Ketopimeloyl-[acp] methyl ester <=> 3-Hydroxypimeloyl-[acp] methyl ester. 3-Ketopimeloyl-[acp] methyl ester + NADPH + H+ <=> 3-Hydroxypimeloyl-[acp] methyl ester + NADP+ (R10120, EC 1.1.1.100). Catalysed by 3-oxoacyl-[acyl-carrier protein] reductase: BT9727_0164, BT9727_1689, ydfG, BT9727_3125, BT9727_3169, BT9727_3314, fabG.
8) 3-Hydroxypimeloyl-[acp] methyl ester <=> Enoylpimeloyl-[acp] methyl ester. 3-Hydroxypimeloyl-[acp] methyl ester <=> Enoylpimeloyl-[acp] methyl ester + H2O (R10121, EC 4.2.1.59). Catalysed by 3-hydroxyacyl-[acyl-carrier-protein] dehydratase: fabZ.
9) Enoylpimeloyl-[acp] methyl ester <=> Pimeloyl-[acyl-carrier protein] methyl ester. Enoylpimeloyl-[acp] methyl ester + NADPH + H+ <=> Pimeloyl-[acyl-carrier protein] methyl ester + NADP+ (R10122, EC 1.3.1.10). Catalysed by enoyl-[acyl-carrier protein] reductase I: fabI.
10) Pimeloyl-[acyl-carrier protein] methyl ester <=> Pimeloyl-[acyl-carrier protein]. Pimeloyl-[acyl-carrier protein] methyl ester + H2O <=> Pimeloyl-[acyl-carrier protein] + Methanol (R09725, EC 3.1.1.85). Catalysed by pimeloyl-[acyl-carrier protein] methyl ester esterase: bioH (BT9727_3858).

Riboflavin biosynthesis, plants and bacteria, GTP => riboflavin/FMN/FAD (module M00125, complete in this genome)
1) GTP <=> 2,5-Diamino-6-(5-phospho-D-ribosylamino)pyrimidin-4(3H)-one. GTP + 4 H2O <=> Formate + 2,5-Diamino-6-(5-phospho-D-ribosylamino)pyrimidin-4(3H)-one + 2 Orthophosphate (R00425, EC 3.5.4.25). Catalysed by 3,4-dihydroxy 2-butanone 4-phosphate synthase / GTP cyclohydrolase II: ribA (BT9727_3853).
2) 2,5-Diamino-6-(5-phospho-D-ribosylamino)pyrimidin-4(3H)-one <=> 5-Amino-6-(5'-phosphoribosylamino)uracil. 2,5-Diamino-6-(5-phospho-D-ribosylamino)pyrimidin-4(3H)-one + H2O <=> 5-Amino-6-(5'-phosphoribosylamino)uracil + Ammonia (R03459, EC 3.5.4.26). Catalysed by diaminohydroxyphosphoribosylaminopyrimidine deaminase / 5-amino-6-(5-phosphoribosylamino)uracil reductase: ribD (BT9727_3851).
3) 5-Amino-6-(5'-phosphoribosylamino)uracil <=> 5-Amino-6-(5'-phospho-D-ribitylamino)uracil. 5-Amino-6-(5'-phospho-D-ribitylamino)uracil + NADP+ <=> 5-Amino-6-(5'-phosphoribosylamino)uracil + NADPH + H+ (R03458, EC 1.1.1.193). Catalysed by diaminohydroxyphosphoribosylaminopyrimidine deaminase / 5-amino-6-(5-phosphoribosylamino)uracil reductase: ribD.
4) 5-Amino-6-(5'-phospho-D-ribitylamino)uracil <=> 5-Amino-6-(1-D-ribitylamino)uracil. 5-Amino-6-(5'-phospho-D-ribitylamino)uracil + H2O <=> 5-Amino-6-(1-D-ribitylamino)uracil + Orthophosphate (R07280, EC 3.1.3.104). Catalysed by 5-amino-6-(5-phospho-D-ribitylamino)uracil phosphatase: BT9727_1069.
5) New starting compound: D-Ribulose 5-phosphate <=> L-3,4-Dihydroxybutan-2-one 4-phosphate. D-Ribulose 5-phosphate <=> L-3,4-Dihydroxybutan-2-one 4-phosphate + Formate (R07281, EC 4.1.99.12). Catalysed by 3,4-dihydroxy 2-butanone 4-phosphate synthase / GTP cyclohydrolase II: ribA.
6) 5-Amino-6-(1-D-ribitylamino)uracil + L-3,4-Dihydroxybutan-2-one 4-phosphate <=> 6,7-Dimethyl-8-(D-ribityl)lumazine. 5-Amino-6-(1-D-ribitylamino)uracil + L-3,4-Dihydroxybutan-2-one 4-phosphate <=> 6,7-Dimethyl-8-(D-ribityl)lumazine + 2 H2O + Orthophosphate (R04457, EC 2.5.1.78). Catalysed by 6,7-dimethyl-8-ribityllumazine synthase: ribH (BT9727_3854).
7) 6,7-Dimethyl-8-(D-ribityl)lumazine <=> Riboflavin. 2 6,7-Dimethyl-8-(D-ribityl)lumazine <=> Riboflavin + 5-Amino-6-(1-D-ribitylamino)uracil (R00066, EC 2.5.1.9). Catalysed by riboflavin synthase: ribE (BT9727_3852).
8) Riboflavin <=> FMN. ATP + Riboflavin <=> ADP + FMN (R00549, EC 2.7.1.26). Catalysed by riboflavin kinase / FMN adenylyltransferase: ribC (BT9727_3550).
9) FMN <=> FAD. ATP + FMN <=> Diphosphate + FAD (R00161, EC 2.7.7.2). Catalysed by riboflavin kinase / FMN adenylyltransferase: ribC.

Gluconeogenesis, oxaloacetate => fructose-6P (module M00003, complete in this genome)
1) Oxaloacetate <=> Phosphoenolpyruvate. ATP + Oxaloacetate <=> ADP + Phosphoenolpyruvate + CO2 (R00341, EC 4.1.1.49). Catalysed by phosphoenolpyruvate carboxykinase (ATP): pckA (BT9727_4501).
2) Phosphoenolpyruvate <=> 2-Phospho-D-glycerate. Reaction R00658 (eno), as in step 9 of module M00001.
3) 2-Phospho-D-glycerate <=> 3-Phospho-D-glycerate. Reaction R01518 (gpm, BT9727_1891, BT9727_2951, pgm, gpmA, gpmI), as in step 8 of module M00001.
4) 3-Phospho-D-glycerate <=> 3-Phospho-D-glyceroyl phosphate. Reaction R01512 (pgk), as in step 7 of module M00001.
5) 3-Phospho-D-glyceroyl phosphate <=> D-Glyceraldehyde 3-phosphate. Reaction R01061 (gap), as in step 6 of module M00001. Alternatively: Reaction R01063 (gap), as in step 6 of module M00001.
6) D-Glyceraldehyde 3-phosphate <=> Glycerone phosphate. Reaction R01015 (tpiA), as in step 5 of module M00001.
7) Glycerone phosphate + D-Glyceraldehyde 3-phosphate <=> D-Fructose 1,6-bisphosphate. Reaction R01068 (fbaA, BT9727_5019), as in step 4 of module M00001.
8) D-Fructose 1,6-bisphosphate <=> D-Fructose 6-phosphate. D-Fructose 1,6-bisphosphate + H2O <=> D-Fructose 6-phosphate + Orthophosphate (R00762, EC 3.1.3.11). Catalysed by fructose-1,6-bisphosphatase II: fbp (BT9727_4671), fbp (BT9727_5017).

Menaquinone biosynthesis, chorismate (+ polyprenyl-PP) => menaquinol (module M00116, complete in this genome)
1) Chorismate <=> Isochorismate (R01717, EC 5.4.4.2). Catalysed by isochorismate synthase: entC (BT9727_2144); menaquinone-specific isochorismate synthase: menF (BT9727_4589).
2) Isochorismate <=> 2-Succinyl-5-enolpyruvyl-6-hydroxy-3-cyclohexene-1-carboxylate. Isochorismate + 2-Oxoglutarate <=> 2-Succinyl-5-enolpyruvyl-6-hydroxy-3-cyclohexene-1-carboxylate + CO2 (R08165, EC 2.2.1.9). Catalysed by 2-succinyl-5-enolpyruvyl-6-hydroxy-3-cyclohexene-1-carboxylate synthase: menD (BT9727_4588).
3) 2-Succinyl-5-enolpyruvyl-6-hydroxy-3-cyclohexene-1-carboxylate <=> (1R,6R)-6-Hydroxy-2-succinylcyclohexa-2,4-diene-1-carboxylate. 2-Succinyl-5-enolpyruvyl-6-hydroxy-3-cyclohexene-1-carboxylate <=> (1R,6R)-6-Hydroxy-2-succinylcyclohexa-2,4-diene-1-carboxylate + Pyruvate (R08166, EC 4.2.99.20). Catalysed by 2-succinyl-6-hydroxy-2,4-cyclohexadiene-1-carboxylate synthase: hydrolase (BT9727_4587).
4) (1R,6R)-6-Hydroxy-2-succinylcyclohexa-2,4-diene-1-carboxylate <=> 2-Succinylbenzoate. 2-Succinylbenzoate + H2O <=> (1R,6R)-6-Hydroxy-2-succinylcyclohexa-2,4-diene-1-carboxylate (R04031, EC 4.2.1.113). Catalysed by o-succinylbenzoate synthase: enolase superfamily protein (BT9727_4584).
5) 2-Succinylbenzoate <=> 2-Succinylbenzoyl-CoA. ATP + 2-Succinylbenzoate + CoA <=> AMP + Diphosphate + 2-Succinylbenzoyl-CoA (R04030, EC 6.2.1.26). Catalysed by o-succinylbenzoate---CoA ligase: menE (BT9727_4585).
6) 2-Succinylbenzoyl-CoA <=> 1,4-Dihydroxy-2-naphthoyl-CoA. 2-Succinylbenzoyl-CoA <=> 1,4-Dihydroxy-2-naphthoyl-CoA + H2O (R07263, EC 4.1.3.36). Catalysed by naphthoate synthase: menB (BT9727_4586).
7) 1,4-Dihydroxy-2-naphthoyl-CoA <=> 1,4-Dihydroxy-2-naphthoate. 1,4-Dihydroxy-2-naphthoyl-CoA + H2O <=> 1,4-Dihydroxy-2-naphthoate + CoA (R07262, EC 3.1.2.28). Catalysed by 1,4-dihydroxy-2-naphthoyl-CoA hydrolase: comA (BT9727_4625).
8) 1,4-Dihydroxy-2-naphthoate + all-trans-Polyprenyl diphosphate <=> Demethylmenaquinol. all-trans-Polyprenyl diphosphate + 1,4-Dihydroxy-2-naphthoate <=> Demethylmenaquinol + Diphosphate + CO2 (R10757, EC 2.5.1.74). Catalysed by 1,4-dihydroxy-2-naphthoate polyprenyltransferase: menA (BT9727_2949), menA (BT9727_4590).
9) Demethylmenaquinol <=> Menaquinol. Demethylmenaquinol + S-Adenosyl-L-methionine <=> Menaquinol + S-Adenosyl-L-homocysteine (R09736, EC 2.1.1.163). Catalysed by demethylmenaquinone methyltransferase / 2-methoxy-6-polyprenyl-1,4-benzoquinol methylase: menG (BT9727_1395).

C5 isoprenoid biosynthesis, non-mevalonate pathway (module M00096, complete in this genome)
1) D-Glyceraldehyde 3-phosphate + Pyruvate <=> 1-Deoxy-D-xylulose 5-phosphate. Pyruvate + D-Glyceraldehyde 3-phosphate <=> 1-Deoxy-D-xylulose 5-phosphate + CO2 (R05636, EC 2.2.1.7). Catalysed by 1-deoxy-D-xylulose-5-phosphate synthase: dxs (BT9727_3919).
2) 1-Deoxy-D-xylulose 5-phosphate <=> 2-C-Methyl-D-erythritol 4-phosphate. 2-C-Methyl-D-erythritol 4-phosphate + NADP+ <=> 1-Deoxy-D-xylulose 5-phosphate + NADPH + H+ (R05688, EC 1.1.1.267). Catalysed by 1-deoxy-D-xylulose-5-phosphate reductoisomerase: dxr (BT9727_3144), dxr (BT9727_3562).
3) 2-C-Methyl-D-erythritol 4-phosphate <=> 4-(Cytidine 5'-diphospho)-2-C-methyl-D-erythritol. 2-C-Methyl-D-erythritol 4-phosphate + CTP <=> 4-(Cytidine 5'-diphospho)-2-C-methyl-D-erythritol + Diphosphate (R05633, EC 2.7.7.60). Catalysed by 2-C-methyl-D-erythritol 4-phosphate cytidylyltransferase: ispD (BT9727_0082).
4) 4-(Cytidine 5'-diphospho)-2-C-methyl-D-erythritol <=> 2-Phospho-4-(cytidine 5'-diphospho)-2-C-methyl-D-erythritol. 4-(Cytidine 5'-diphospho)-2-C-methyl-D-erythritol + ATP <=> 2-Phospho-4-(cytidine 5'-diphospho)-2-C-methyl-D-erythritol + ADP (R05634, EC 2.7.1.148). Catalysed by 4-diphosphocytidyl-2-C-methyl-D-erythritol kinase: ispE (BT9727_0040).
5) 2-Phospho-4-(cytidine 5'-diphospho)-2-C-methyl-D-erythritol <=> 2-C-Methyl-D-erythritol 2,4-cyclodiphosphate. 2-Phospho-4-(cytidine 5'-diphospho)-2-C-methyl-D-erythritol <=> 2-C-Methyl-D-erythritol 2,4-cyclodiphosphate + CMP (R05637, EC 4.6.1.12). Catalysed by 2-C-methyl-D-erythritol 2,4-cyclodiphosphate synthase: ispF (BT9727_0083).
6) 2-C-Methyl-D-erythritol 2,4-cyclodiphosphate <=> 1-Hydroxy-2-methyl-2-butenyl 4-diphosphate. 2-C-Methyl-D-erythritol 2,4-cyclodiphosphate + 2 Reduced ferredoxin <=> 1-Hydroxy-2-methyl-2-butenyl 4-diphosphate + H2O + 2 Oxidized ferredoxin (R08689, EC 1.17.7.1). Catalysed by (E)-4-hydroxy-3-methylbut-2-enyl-diphosphate synthase: gcpE (BT9727_4018). Alternatively: 1-Hydroxy-2-methyl-2-butenyl 4-diphosphate + H2O + Oxidized flavodoxin <=> 2-C-Methyl-D-erythritol 2,4-cyclodiphosphate + Reduced flavodoxin (R10859, EC 1.17.7.3). Catalysed by (E)-4-hydroxy-3-methylbut-2-enyl-diphosphate synthase: gcpE.
7) 1-Hydroxy-2-methyl-2-butenyl 4-diphosphate <=> Isopentenyl diphosphate. 1-Hydroxy-2-methyl-2-butenyl 4-diphosphate + 2 Reduced ferredoxin + 2 H+ <=> Isopentenyl diphosphate + 2 Oxidized ferredoxin + H2O (R05884, EC 1.17.7.4). Catalysed by 4-hydroxy-3-methylbut-2-en-1-yl diphosphate reductase: lytB (BT9727_4028).
8) Isopentenyl diphosphate <=> Dimethylallyl diphosphate (R01123, EC 5.3.3.2). Catalysed by isopentenyl-diphosphate Delta-isomerase: fni (BT9727_1381).

Heme biosynthesis, bacteria, glutamyl-tRNA => coproporphyrin III => heme (module M00926, complete in this genome)
1) L-Glutamyl-tRNA(Glu) <=> (S)-4-Amino-5-oxopentanoate. L-Glutamyl-tRNA(Glu) + NADPH + H+ <=> (S)-4-Amino-5-oxopentanoate + tRNA(Glu) + NADP+ (R04109, EC 1.2.1.70). Catalysed by glutamyl-tRNA reductase: hemA (BT9727_4199).
2) (S)-4-Amino-5-oxopentanoate <=> 5-Aminolevulinate. 5-Aminolevulinate <=> (S)-4-Amino-5-oxopentanoate (R02272, EC 5.4.3.8). Catalysed by glutamate-1-semialdehyde 2,1-aminomutase: gsaB (BT9727_0442), hemL (BT9727_4194).
3) 5-Aminolevulinate <=> Porphobilinogen. 2 5-Aminolevulinate <=> Porphobilinogen + 2 H2O (R00036, EC 4.2.1.24). Catalysed by porphobilinogen synthase: hemB (BT9727_4195).
4) Porphobilinogen <=> Hydroxymethylbilane. 4 Porphobilinogen + H2O <=> Hydroxymethylbilane + 4 Ammonia (R00084, EC 2.5.1.61). Catalysed by hydroxymethylbilane synthase: hemC (BT9727_4197).
5) Hydroxymethylbilane <=> Uroporphyrinogen III. Hydroxymethylbilane <=> Uroporphyrinogen III + H2O (R03165, EC 4.2.1.75). Catalysed by uroporphyrinogen-III synthase: hemD (BT9727_4196); uroporphyrinogen III methyltransferase / synthase: BT9727_1968.
6) Uroporphyrinogen III <=> Coproporphyrinogen III. Uroporphyrinogen III <=> Coproporphyrinogen III + 4 CO2 (R03197, EC 4.1.1.37). Catalysed by uroporphyrinogen decarboxylase: hemE (BT9727_0984).
7) Coproporphyrinogen III <=> Coproporphyrin III. Coproporphyrinogen III + 3 Oxygen <=> Coproporphyrin III + 3 Hydrogen peroxide (R04178, EC 1.3.3.15). Catalysed by protoporphyrinogen/coproporphyrinogen III oxidase: hemY (BT9727_0986), hemY (BT9727_2212).
8) Coproporphyrin III <=> Fe-coproporphyrin III. Fe-coproporphyrin III + 2 H+ <=> Coproporphyrin III + Fe2+ (R11329, EC 4.99.1.9). Catalysed by protoporphyrin/coproporphyrin ferrochelatase: hemH (BT9727_0985), hemH (BT9727_1056).
9) Fe-coproporphyrin III <=> Heme. Fe-coproporphyrin III + 2 Hydrogen peroxide <=> Heme + 2 CO2 + 4 H2O (R11522, EC 1.3.98.5). Catalysed by hydrogen peroxide-dependent heme synthase: BT9727_5069.

Deoxyribonucleotide biosynthesis, ADP/GDP/CDP/UDP => dATP/dGTP/dCTP/dUTP (module M00053, complete in this genome)
1) ADP <=> dADP. dADP + Thioredoxin disulfide + H2O <=> Thioredoxin + ADP (R02017, EC 1.17.4.1). Catalysed by ribonucleoside-diphosphate reductase alpha chain: nrdE (BT9727_1240), nrdE (BT9727_1241); ribonucleoside-diphosphate reductase beta chain: nrdF (BT9727_1242).
2) dADP <=> dATP. ATP + dADP <=> ADP + dATP (R01137, EC 2.7.4.6). Catalysed by nucleoside-diphosphate kinase: ndk (BT9727_1397).
3) New starting compound: GDP <=> dGDP. dGDP + Thioredoxin disulfide + H2O <=> GDP + Thioredoxin (R02019, EC 1.17.4.1). Catalysed by ribonucleoside-diphosphate reductase alpha chain: nrdE; ribonucleoside-diphosphate reductase beta chain: nrdF.
4) dGDP <=> dGTP. ATP + dGDP <=> ADP + dGTP (R01857, EC 2.7.4.6). Catalysed by nucleoside-diphosphate kinase: ndk.
5) New starting compound: CDP <=> dCDP. dCDP + Thioredoxin disulfide + H2O <=> Thioredoxin + CDP (R02024, EC 1.17.4.1). Catalysed by ribonucleoside-diphosphate reductase alpha chain: nrdE; ribonucleoside-diphosphate reductase beta chain: nrdF.
